One subsystem of Path2Models BMID000000140796, a genome-scale metabolic model of Synechococcus sp. (strain JA-3-3Ab): 5 reactions and 4 genes.
The model assigns no subsystems; reactions are grouped by the KEGG pathway of their KEGG reaction, so a group may be only a fragment of its pathway. Arrows are two-way because the pipeline did not curate directions.

reaction | equation | compartment | EC | gene rule | PMID
acetaldehyde:NAD+ oxidoreductase (CoA-acetylating) | H(+) + NADH(2-) + acetyl-CoA(4-) <-> CoA + acetaldehyde + NAD(+) | intracellular | 1.2.1.10 | CYA_0473 or MetaCyc_GHFX_470_MONOMER | -
2-Carboxy-2,5-dihydro-5-oxofuran-2-acetate lyase (decyclizing) | H(+) + 3-carboxy-cis,cis-muconate(3-) <-> 2-(carboxylatomethyl)-5-oxo-2,5-dihydro-2-furoate(2-) | intracellular | 5.5.1.2 | MetaCyc_GHFX_1721_MONOMER | -
4-Carboxymuconolactone carboxy-lyase | H(+) + 2-(carboxylatomethyl)-5-oxo-2,5-dihydro-2-furoate(2-) <-> CO(2) + 5-oxo-4,5-dihydro-2-furylacetate | intracellular | 4.1.1.44 | MetaCyc_GHFX_744_MONOMER | -
4-carboxymethylbut-3-en-4-olide enol-lactonohydrolase | H2O + 5-oxo-4,5-dihydro-2-furylacetate <-> H(+) + 3-oxoadipate | intracellular | 3.1.1.24 | - | -
Protocatechuate:oxygen 3,4-oxidoreductase (decyclizing) | 2 H(+) + 3-carboxy-cis,cis-muconate(3-) <-> 3,4-dihydroxybenzoate + dioxygen | intracellular | 1.13.11.3 | - | -

Genes: CYA_0473, MetaCyc_GHFX_470_MONOMER, MetaCyc_GHFX_1721_MONOMER, MetaCyc_GHFX_744_MONOMER

Subsystem: Benzoate degradation